Glyoxylate and dicarboxylate metabolism in Bacteroides ovatus
Subsystem of Bacteroides_ovatus (ChildrenGutMicrobialGEMs), a genome-scale metabolic model of Bacteroides ovatus. It holds 7 reactions.

1. 4-Hydroxy-2-oxoglutarate glyoxylate-lyase (rxn00328), EC 4.1.1.3
   4-Hydroxy-2-oxoglutarate <-> Glyoxalate + Pyruvate  (cyrosol)

2. Glycolate:NAD+ oxidoreductase (rxn00512), EC 1.1.1.26
   NAD + Glycolate <-> H+ + NADH + Glyoxalate  (cyrosol)

3. Glycolate:NADP+ oxidoreductase (rxn00324), EC 1.1.1.26
   NADP + Glycolate <-> H+ + NADPH + Glyoxalate  (cyrosol)

4. hydrogen-peroxide:hydrogen-peroxide oxidoreductase (rxn00006), EC 1.11.1.21
   2 H2O2 -> 2 H2O + O2  (cyrosol)

5. 2-Phosphoglycolate phosphohydrolase (rxn00980), EC 3.1.3.18
   H2O + 2-Phosphoglycolate -> H+ + Phosphate + Glycolate  (cyrosol)

6. 10-Formyltetrahydrofolate amidohydrolase (rxn00691), EC 3.5.1.10
   H2O + 10-Formyltetrahydrofolate -> H+ + Formate + Tetrahydrofolate  (cyrosol)

7. Hydroxypyruvate carboxy-lyase (rxn01014), EC 4.1.1.40
   CO2 + Glycolaldehyde -> H+ + Hydroxypyruvate  (cyrosol)
   Genes: unknown gene